ATLASmodel_new (apachecolab/GEM-Generation-Pipeline): Reactions with no subsystem (part 400 of 453)
Organism: an organism or community that the file does not name
133845 reactions.

116515. R122714
   Deoxycholoyl-CoA + 2-Methylbutyrate <=> 2-Methylbutanoyl-CoA + Deoxycholic acid

116516. R122784
   Pimelate + Deoxycholoyl-CoA <=> 6-Carboxyhexanoyl-CoA + Deoxycholic acid

116517. R122818
   (R)-2-Hydroxyglutarate + Deoxycholoyl-CoA <=> 2-Hydroxyglutaryl-CoA + Deoxycholic acid

116518. R119667
   p-Coumaroyl-CoA + (R)-2-Hydroxyglutarate <=> 4-Coumarate + 2-Hydroxyglutaryl-CoA

116519. R120305
   (R)-2-Hydroxyglutarate + 4-Aminobutanoyl-CoA <=> 4-Aminobutanoate + 2-Hydroxyglutaryl-CoA

116520. R120711
   Sinapoyl-CoA + (R)-2-Hydroxyglutarate <=> Sinapate + 2-Hydroxyglutaryl-CoA

116521. R120926
   Glutarate + 2-Hydroxyglutaryl-CoA <=> Glutaryl-CoA + (R)-2-Hydroxyglutarate

116522. R120889
   Glutarate + Fluoroacetyl-CoA <=> Glutaryl-CoA + Fluoroacetate

116523. R120520
   (S)-3-Hydroxy-3-methylglutaryl-CoA + Fluoroacetate <=> 3-Hydroxy-3-methylglutarate + Fluoroacetyl-CoA

116524. R120745
   Sinapoyl-CoA + Fluoroacetate <=> Sinapate + Fluoroacetyl-CoA

116525. R120988
   Itaconate + Fluoroacetyl-CoA <=> Itaconyl-CoA + Fluoroacetate

116526. R121116
   Oleoyl-CoA + Fluoroacetate <=> (9Z)-Octadecenoic acid + Fluoroacetyl-CoA

116527. R121210
   Cinnamoyl-CoA + Fluoroacetate <=> trans-Cinnamate + Fluoroacetyl-CoA

116528. R121297
   Phenylacetyl-CoA + Fluoroacetate <=> Phenylacetic acid + Fluoroacetyl-CoA

116529. R121386
   2,3-Dehydroacyl-CoA + Fluoroacetate <=> 2,3-Ene acid + Fluoroacetyl-CoA

116530. R121470
   2-Methylpropanoyl-CoA + Fluoroacetate <=> 2-Methylpropanoate + Fluoroacetyl-CoA

116531. R121553
   (3S)-3-Hydroxyacyl-CoA + Fluoroacetate <=> 3-Hydroxymonocarboxylic acid + Fluoroacetyl-CoA

116532. R121607
   4-Hydroxyphenylacetate + Fluoroacetyl-CoA <=> 4-Hydroxyphenylacetyl-CoA + Fluoroacetate

116533. R121608
   4-Hydroxyphenylacetate + 2-Oxoglutaryl-CoA <=> 2-Oxoglutarate + 4-Hydroxyphenylacetyl-CoA

116534. R120558
   Malonate + 2-Oxoglutaryl-CoA <=> 2-Oxoglutarate + Malonyl-CoA

116535. R120890
   Glutarate + 2-Oxoglutaryl-CoA <=> 2-Oxoglutarate + Glutaryl-CoA

116536. R120989
   Itaconate + 2-Oxoglutaryl-CoA <=> 2-Oxoglutarate + Itaconyl-CoA

116537. R121831
   Cholic acid + 2-Oxoglutaryl-CoA <=> 2-Oxoglutarate + Choloyl-CoA

116538. R121830
   Cholic acid + Fluoroacetyl-CoA <=> Choloyl-CoA + Fluoroacetate

116539. R121832
   Cholic acid + (E)-4-(Trimethylammonio)but-2-enoyl-CoA <=> Choloyl-CoA + (E)-4-(Trimethylammonio)but-2-enoate

116540. R121836
   Cholic acid + 3-(Methylthio)propanoyl-CoA <=> Choloyl-CoA + 3-(Methylthio)propanoate

116541. R121838
   Cholic acid + Pentanoyl-CoA <=> Pentanoate + Choloyl-CoA

116542. R121839
   Cholic acid + Propenoyl-CoA <=> Acrylic acid + Choloyl-CoA

116543. R121840
   Cholic acid + Citramalyl-CoA <=> Citramalate + Choloyl-CoA

116544. R121841
   Choloyl-CoA + 2-Methylbutyrate <=> Cholic acid + 2-Methylbutanoyl-CoA

116545. R121842
   Choloyl-CoA + Pimelate <=> Cholic acid + 6-Carboxyhexanoyl-CoA

116546. R121844
   Cholic acid + Lauroyl-CoA <=> Choloyl-CoA + Dodecanoic acid

116547. R121846
   Cholic acid + Nonanoyl-CoA <=> Nonanoic acid + Choloyl-CoA

116548. R120914
   Glutarate + Nonanoyl-CoA <=> Glutaryl-CoA + Nonanoic acid

116549. R121012
   Itaconate + Nonanoyl-CoA <=> Itaconyl-CoA + Nonanoic acid

116550. R121092
   Oleoyl-CoA + Nonanoic acid <=> (9Z)-Octadecenoic acid + Nonanoyl-CoA

116551. R121184
   Cinnamoyl-CoA + Nonanoic acid <=> trans-Cinnamate + Nonanoyl-CoA

116552. R121273
   Nonanoyl-CoA + Phenylacetic acid <=> Phenylacetyl-CoA + Nonanoic acid

116553. R121360
   2,3-Dehydroacyl-CoA + Nonanoic acid <=> Nonanoyl-CoA + 2,3-Ene acid

116554. R121447
   2-Methylpropanoyl-CoA + Nonanoic acid <=> Nonanoyl-CoA + 2-Methylpropanoate

116555. R121531
   (3S)-3-Hydroxyacyl-CoA + Nonanoic acid <=> Nonanoyl-CoA + 3-Hydroxymonocarboxylic acid

116556. R121625
   4-Hydroxyphenylacetate + Nonanoyl-CoA <=> Nonanoic acid + 4-Hydroxyphenylacetyl-CoA

116557. R121703
   Nonanoyl-CoA + Methylmalonate <=> (S)-Methylmalonyl-CoA + Nonanoic acid

116558. R121995
   Pentanoate + Nonanoyl-CoA <=> Pentanoyl-CoA + Nonanoic acid

116559. R122082
   Citramalate + Nonanoyl-CoA <=> Citramalyl-CoA + Nonanoic acid

116560. R122172
   3-Oxoadipate + Nonanoyl-CoA <=> Nonanoic acid + 3-Oxoadipyl-CoA

116561. R122353
   Propenoyl-CoA + Nonanoic acid <=> Acrylic acid + Nonanoyl-CoA

116562. R122551
   4-Hydroxybutanoic acid + Nonanoyl-CoA <=> Nonanoic acid + 4-Hydroxybutyryl-CoA

116563. R122633
   Nonanoic acid + 3-Hydroxypropionyl-CoA <=> 3-Hydroxypropanoate + Nonanoyl-CoA

116564. R122700
   Nonanoyl-CoA + 2-Methylbutyrate <=> 2-Methylbutanoyl-CoA + Nonanoic acid

116565. R122771
   Nonanoyl-CoA + Pimelate <=> 6-Carboxyhexanoyl-CoA + Nonanoic acid

116566. R122853
   (R)-2-Hydroxyglutarate + Nonanoyl-CoA <=> Nonanoic acid + 2-Hydroxyglutaryl-CoA

116567. R122939
   (R)-3-Hydroxybutanoate + Nonanoyl-CoA <=> (S)-3-Hydroxybutanoyl-CoA + Nonanoic acid

116568. R122169
   3-Oxoadipate + (S)-3-Hydroxybutanoyl-CoA <=> (R)-3-Hydroxybutanoate + 3-Oxoadipyl-CoA

116569. R121852
   Cholic acid + 3-Oxoadipyl-CoA <=> 3-Oxoadipate + Choloyl-CoA

116570. R121847
   Cholic acid + Octanoyl-CoA <=> Choloyl-CoA + Octanoic acid

116571. R121849
   Cholic acid + Eicosanoyl-CoA <=> Choloyl-CoA + Icosanoic acid

116572. R121851
   Cholic acid + Phytanoyl-CoA <=> Phytanate + Choloyl-CoA

116573. R120720
   Sinapoyl-CoA + Phytanate <=> Sinapate + Phytanoyl-CoA

116574. R120919
   Glutarate + Phytanoyl-CoA <=> Glutaryl-CoA + Phytanate

116575. R121017
   Itaconate + Phytanoyl-CoA <=> Itaconyl-CoA + Phytanate

116576. R121093
   Oleoyl-CoA + Phytanate <=> (9Z)-Octadecenoic acid + Phytanoyl-CoA

116577. R121185
   Cinnamoyl-CoA + Phytanate <=> trans-Cinnamate + Phytanoyl-CoA

116578. R121274
   Phytanoyl-CoA + Phenylacetic acid <=> Phenylacetyl-CoA + Phytanate

116579. R121361
   2,3-Dehydroacyl-CoA + Phytanate <=> Phytanoyl-CoA + 2,3-Ene acid

116580. R121448
   2-Methylpropanoyl-CoA + Phytanate <=> Phytanoyl-CoA + 2-Methylpropanoate

116581. R121532
   (3S)-3-Hydroxyacyl-CoA + Phytanate <=> Phytanoyl-CoA + 3-Hydroxymonocarboxylic acid

116582. R121630
   4-Hydroxyphenylacetate + Phytanoyl-CoA <=> Phytanate + 4-Hydroxyphenylacetyl-CoA

116583. R121704
   Phytanoyl-CoA + Methylmalonate <=> (S)-Methylmalonyl-CoA + Phytanate

116584. R122000
   Pentanoate + Phytanoyl-CoA <=> Pentanoyl-CoA + Phytanate

116585. R122087
   Citramalate + Phytanoyl-CoA <=> Citramalyl-CoA + Phytanate

116586. R122177
   3-Oxoadipate + Phytanoyl-CoA <=> Phytanate + 3-Oxoadipyl-CoA

116587. R122354
   Propenoyl-CoA + Phytanate <=> Acrylic acid + Phytanoyl-CoA

116588. R122556
   4-Hydroxybutanoic acid + Phytanoyl-CoA <=> Phytanate + 4-Hydroxybutyryl-CoA

116589. R122638
   Phytanate + 3-Hydroxypropionyl-CoA <=> 3-Hydroxypropanoate + Phytanoyl-CoA

116590. R122701
   Phytanoyl-CoA + 2-Methylbutyrate <=> 2-Methylbutanoyl-CoA + Phytanate

116591. R122772
   Phytanoyl-CoA + Pimelate <=> 6-Carboxyhexanoyl-CoA + Phytanate

116592. R122858
   (R)-2-Hydroxyglutarate + Phytanoyl-CoA <=> Phytanate + 2-Hydroxyglutaryl-CoA

116593. R122944
   (R)-3-Hydroxybutanoate + Phytanoyl-CoA <=> (S)-3-Hydroxybutanoyl-CoA + Phytanate

116594. R122346
   Propenoyl-CoA + (R)-3-Hydroxybutanoate <=> Acrylic acid + (S)-3-Hydroxybutanoyl-CoA

116595. R122548
   4-Hydroxybutanoic acid + (S)-3-Hydroxybutanoyl-CoA <=> (R)-3-Hydroxybutanoate + 4-Hydroxybutyryl-CoA

116596. R118404
   4-Hydroxybutanoic acid + beta-Alanyl-CoA <=> beta-Alanine + 4-Hydroxybutyryl-CoA

116597. R119402
   Lactoyl-CoA + 4-Hydroxybutanoic acid <=> (S)-Lactate + 4-Hydroxybutyryl-CoA

116598. R114930
   (S)-Lactate + Chondroitin 4-sulfate <=> Chondroitin + (S)-2-O-Sulfolactate

116599. R114931
   (S)-Lactate + Chondroitin 6-sulfate <=> Chondroitin + (S)-2-O-Sulfolactate

116600. R114932
   (S)-Lactate + Quercetin 3,3'-bissulfate <=> Quercetin 3-sulfate + (S)-2-O-Sulfolactate

116601. R114933
   (S)-Lactate + Quercetin 3,4'-bissulfate <=> Quercetin 3-sulfate + (S)-2-O-Sulfolactate

116602. R114934
   Quercetin + (S)-2-O-Sulfolactate <=> (S)-Lactate + Quercetin 3-sulfate

116603. R114937
   (S)-Lactate + Sulfamate <=> Amine + (S)-2-O-Sulfolactate

116604. R114938
   (S)-Lactate + N-Sulfo-D-glucosamine <=> D-Glucosamine + (S)-2-O-Sulfolactate

116605. R114939
   (S)-Lactate + Glucotropaeolin <=> Desulfoglucotropeolin + (S)-2-O-Sulfolactate

116606. R114940
   (S)-Lactate + Steryl sulfate <=> Sterol + (S)-2-O-Sulfolactate

116607. R114941
   (S)-Lactate + Estrone 3-sulfate <=> Estrone + (S)-2-O-Sulfolactate

116608. R114942
   (S)-Lactate + Steroid O-sulfate <=> Phenolic steroid + (S)-2-O-Sulfolactate

116609. R114004
   AMP + Steroid O-sulfate <=> Adenylyl sulfate + Phenolic steroid

116610. R114087
   D-Galactose 6-sulfate + Phenolic steroid <=> D-Glucose + Steroid O-sulfate

116611. R114170
   UDP-N-acetyl-alpha-D-glucosamine|UDP-N-acetyl-D-glucosamine|UDP-N-acetylglucosamine| + Steroid O-sulfate <=> Phenolic steroid + UDP-N-acetyl-D-galactosamine 4-sulfate

116612. R114251
   L-Serine + Steroid O-sulfate <=> Phenolic steroid + L-Serine O-sulfate

116613. R114412
   Ascorbate + Steroid O-sulfate <=> Phenolic steroid + Ascorbate 2-sulfate

116614. R114490
   Choline + Steroid O-sulfate <=> Choline sulfate + Phenolic steroid

116615. R114682
   Phenolic steroid + N-Acetylglucosamine 4-sulfate <=> N-Acetyl-D-glucosamine + Steroid O-sulfate

116616. R114655
   N-Acetyl-D-glucosamine + Chondroitin 4-sulfate <=> Chondroitin + N-Acetyl-D-glucosamine 6-sulfate

116617. R114657
   N-Acetyl-D-glucosamine + Chondroitin 6-sulfate <=> Chondroitin + N-Acetyl-D-glucosamine 6-sulfate

116618. R114659
   Quercetin 3-sulfate + N-Acetyl-D-glucosamine 6-sulfate <=> N-Acetyl-D-glucosamine + Quercetin 3,3'-bissulfate

116619. R114702
   Quercetin 3,3'-bissulfate + N-Acetylglucosamine 4-sulfate <=> N-Acetyl-D-glucosamine + Quercetin 3,3',7-trissulfate

116620. R114662
   Quercetin + N-Acetylglucosamine 4-sulfate <=> N-Acetyl-D-glucosamine + Quercetin 3-sulfate

116621. R114663
   Quercetin + N-Acetyl-D-glucosamine 6-sulfate <=> N-Acetyl-D-glucosamine + Quercetin 3-sulfate

116622. R114669
   Phenol + N-Acetyl-D-glucosamine 6-sulfate <=> N-Acetyl-D-glucosamine + Aryl sulfate

116623. R114670
   N-Acetyl-D-glucosamine + Sulfamate <=> Amine + N-Acetylglucosamine 4-sulfate

116624. R114672
   N-Acetyl-D-glucosamine + N-Sulfo-D-glucosamine <=> D-Glucosamine + N-Acetylglucosamine 4-sulfate

116625. R114674
   Desulfoglucotropeolin + N-Acetylglucosamine 4-sulfate <=> N-Acetyl-D-glucosamine + Glucotropaeolin

116626. R114671
   N-Acetyl-D-glucosamine + Sulfamate <=> Amine + N-Acetyl-D-glucosamine 6-sulfate

116627. R114673
   N-Acetyl-D-glucosamine + N-Sulfo-D-glucosamine <=> D-Glucosamine + N-Acetyl-D-glucosamine 6-sulfate

116628. R110448
   UDP-glucosamine + Tricalcium phosphate <=> Orthophosphate + UTP + D-Glucosamine

116629. R110493
   Deoxynucleoside + D-Galactosamine 1-phosphate <=> D-Glucosamine + Deoxyribonucleotide

116630. R110771
   O-Alkylglycerone + D-Galactosamine 1-phosphate <=> D-Glucosamine + O-Alkylglycerone phosphate

116631. R110769
   O-Alkylglycerone + Streptomycin 3''-phosphate <=> Streptomycin + O-Alkylglycerone phosphate

116632. R110775
   O-Alkylglycerone + Adenosine 2',5'-bisphosphate <=> AMP + O-Alkylglycerone phosphate

116633. R110776
   O-Alkylglycerone + 5-Fluorodeoxyuridine monophosphate <=> O-Alkylglycerone phosphate + 5-Fluorodeoxyuridine

116634. R110781
   O-Alkylglycerone + S-Methyl-5-thio-D-ribose 1-phosphate <=> 5-Methylthio-D-ribose + O-Alkylglycerone phosphate

116635. R110286
   2-Acylglycerol + S-Methyl-5-thio-D-ribose 1-phosphate <=> 5-Methylthio-D-ribose + 2-Acyl-sn-glycerol 3-phosphate

116636. R110501
   Deoxynucleoside + S-Methyl-5-thio-D-ribose 1-phosphate <=> Deoxyribonucleotide + 5-Methylthio-D-ribose

116637. R111356
   1-Alkyl-sn-glycerol + S-Methyl-5-thio-D-ribose 1-phosphate <=> 5-Methylthio-D-ribose + 1-Alkyl-sn-glycero-3-phosphate

116638. R111598
   Decaprenol phosphate + S-Methyl-5-thio-D-ribose 1-phosphate <=> 5-Methylthio-D-ribose + di-trans,poly-cis-Decaprenyl diphosphate

116639. R112041
   N-Glycolyl-D-glucosamine + S-Methyl-5-thio-D-ribose 1-phosphate <=> 5-Methylthio-D-ribose + N-Glycolyl-D-mannosamine 6-phosphate

116640. R112124
   Nicotinamide-beta-riboside + S-Methyl-5-thio-D-ribose 1-phosphate <=> Nicotinamide D-ribonucleotide + 5-Methylthio-D-ribose

116641. R112207
   Pyrimidine nucleoside + S-Methyl-5-thio-D-ribose 1-phosphate <=> 5-Methylthio-D-ribose + Pyrimidine 5'-nucleotide

116642. R112558
   1-Alkyl-2-acylglycerol + S-Methyl-5-thio-D-ribose 1-phosphate <=> 5-Methylthio-D-ribose + 2-Acyl-1-alkyl-sn-glycero-3-phosphate

116643. R112751
   2-Carboxy-D-arabinitol + S-Methyl-5-thio-D-ribose 1-phosphate <=> 5-Methylthio-D-ribose + 2-Carboxy-D-arabinitol 1-phosphate

116644. R113125
   beta-D-Fructose 2-phosphate + S-Methyl-5-thio-D-ribose 1-phosphate <=> beta-D-Fructose 2,6-bisphosphate + 5-Methylthio-D-ribose

116645. R113192
   Glycerophosphoglycerol + S-Methyl-5-thio-D-ribose 1-phosphate <=> (Glycerophosphate)n + 5-Methylthio-D-ribose

116646. R111278
   (Glycerophosphate)n + 5-Fluorodeoxyuridine <=> Glycerophosphoglycerol + 5-Fluorodeoxyuridine monophosphate

116647. R111279
   (Glycerophosphate)n + (4S)-4,5-Dihydroxypentan-2,3-dione <=> Glycerophosphoglycerol + (4S)-4-Hydroxy-5-phosphonooxypentane-2,3-dione

116648. R110913
   3'-Ribonucleotide + (4S)-4,5-Dihydroxypentan-2,3-dione <=> Nucleoside + (4S)-4-Hydroxy-5-phosphonooxypentane-2,3-dione

116649. R111754
   L-Fucose 1-phosphate + (4S)-4,5-Dihydroxypentan-2,3-dione <=> L-Rhamnose + (4S)-4-Hydroxy-5-phosphonooxypentane-2,3-dione

116650. R111883
   Uridine 2'-phosphate + (4S)-4,5-Dihydroxypentan-2,3-dione <=> Uridine + (4S)-4-Hydroxy-5-phosphonooxypentane-2,3-dione

116651. R111974
   Cytidine 2'-phosphate + (4S)-4,5-Dihydroxypentan-2,3-dione <=> Cytidine + (4S)-4-Hydroxy-5-phosphonooxypentane-2,3-dione

116652. R112332
   Shikimate 3-phosphate + (4S)-4,5-Dihydroxypentan-2,3-dione <=> Shikimate + (4S)-4-Hydroxy-5-phosphonooxypentane-2,3-dione

116653. R112504
   1-Alkyl-2-acylglycerol + (4S)-4-Hydroxy-5-phosphonooxypentane-2,3-dione <=> 2-Acyl-1-alkyl-sn-glycero-3-phosphate + (4S)-4,5-Dihydroxypentan-2,3-dione

116654. R112059
   N-Glycolyl-D-glucosamine + 2-Acyl-1-alkyl-sn-glycero-3-phosphate <=> 1-Alkyl-2-acylglycerol + N-Glycolyl-D-mannosamine 6-phosphate

116655. R112225
   Pyrimidine nucleoside + 2-Acyl-1-alkyl-sn-glycero-3-phosphate <=> 1-Alkyl-2-acylglycerol + Pyrimidine 5'-nucleotide

116656. R112279
   Shikimate 3-phosphate + 1-Alkyl-2-acylglycerol <=> Shikimate + 2-Acyl-1-alkyl-sn-glycero-3-phosphate

116657. R112435
   1-Alkyl-2-acylglycerol + (9S,10S)-10-Hydroxy-9-(phosphonooxy)octadecanoate <=> 2-Acyl-1-alkyl-sn-glycero-3-phosphate + (9R,10R)-Dihydroxyoctadecanoic acid

116658. R112474
   1-Alkyl-2-acylglycerol + 4-O-Phospho-alpha-Kdo-(2->6)-lipid IVA <=> 2-Acyl-1-alkyl-sn-glycero-3-phosphate + 3-Deoxy-D-manno-octulosonyl-lipid IV(A)

116659. R112482
   1-Alkyl-2-acylglycerol + 3-Dehydro-D-glucose 6-phosphate <=> 3-Keto-beta-D-galactose + 2-Acyl-1-alkyl-sn-glycero-3-phosphate

116660. R112306
   Shikimate 3-phosphate + 3-Keto-beta-D-galactose <=> Shikimate + 3-Dehydro-D-glucose 6-phosphate

116661. R112689
   2-Carboxy-D-arabinitol + 3-Dehydro-D-glucose 6-phosphate <=> 2-Carboxy-D-arabinitol 1-phosphate + 3-Keto-beta-D-galactose

116662. R111915
   Cytidine 2'-phosphate + 2-Carboxy-D-arabinitol <=> Cytidine + 2-Carboxy-D-arabinitol 1-phosphate

116663. R112276
   Shikimate 3-phosphate + 2-Carboxy-D-arabinitol <=> Shikimate + 2-Carboxy-D-arabinitol 1-phosphate

116664. R112671
   2-Carboxy-D-arabinitol + 3-Dehydro-L-gulonate 6-phosphate <=> 3-Dehydro-L-gulonate + 2-Carboxy-D-arabinitol 1-phosphate

116665. R112673
   2-Carboxy-D-arabinitol + L-Ascorbate 6-phosphate <=> Ascorbate + 2-Carboxy-D-arabinitol 1-phosphate

116666. R112674
   2-Carboxy-D-arabinitol + (9S,10S)-10-Hydroxy-9-(phosphonooxy)octadecanoate <=> 2-Carboxy-D-arabinitol 1-phosphate + (9R,10R)-Dihydroxyoctadecanoic acid

116667. R112675
   2-Carboxy-D-arabinitol + Sucrose 6-phosphate <=> Sucrose + 2-Carboxy-D-arabinitol 1-phosphate

116668. R112682
   2-Carboxy-D-arabinitol + 2-O-(6-Phospho-alpha-mannosyl)-D-glycerate <=> 2-Carboxy-D-arabinitol 1-phosphate + 2(alpha-D-Mannosyl)-D-glycerate

116669. R112686
   2-Carboxy-D-arabinitol + 4-O-Phospho-alpha-Kdo-(2->6)-lipid IVA <=> 2-Carboxy-D-arabinitol 1-phosphate + 3-Deoxy-D-manno-octulosonyl-lipid IV(A)

116670. R112690
   2-Carboxy-D-arabinitol + Phospho-anandamide <=> 2-Carboxy-D-arabinitol 1-phosphate + Anandamide

116671. R112692
   2-Carboxy-D-arabinitol + UDP-N-acetyl-alpha-D-glucosamine 3'-phosphate <=> UDP-N-acetyl-alpha-D-glucosamine|UDP-N-acetyl-D-glucosamine|UDP-N-acetylglucosamine| + 2-Carboxy-D-arabinitol 1-phosphate

116672. R112695
   2-Carboxy-D-arabinitol + 6-Phospho-D-glucosaminate <=> 2-Amino-2-deoxy-D-gluconate + 2-Carboxy-D-arabinitol 1-phosphate

116673. R112288
   Shikimate 3-phosphate + 2-Amino-2-deoxy-D-gluconate <=> Shikimate + 6-Phospho-D-glucosaminate

116674. R112495
   1-Alkyl-2-acylglycerol + 6-Phospho-D-glucosaminate <=> 2-Amino-2-deoxy-D-gluconate + 2-Acyl-1-alkyl-sn-glycero-3-phosphate

116675. R113003
   ADPribose 2'-phosphate + 2-Amino-2-deoxy-D-gluconate <=> ADP-ribose + 6-Phospho-D-glucosaminate

116676. R113479
   5-Phosphonooxy-L-lysine + 2-Amino-2-deoxy-D-gluconate <=> L-Hydroxylysine + 6-Phospho-D-glucosaminate

116677. R113475
   5-Phosphonooxy-L-lysine + 3'-Phosphopolynucleotide <=> 3'-Phosphooligonucleotide + L-Hydroxylysine

116678. R113476
   5-Phosphonooxy-L-lysine + Adenosine tetraphosphate <=> L-Hydroxylysine + Adenosine 5'-pentaphosphate

116679. R113477
   5-Phosphonooxy-L-lysine + Deoxy-5-methylcytidylate <=> 5-Methyldeoxycytidine diphosphate + L-Hydroxylysine

116680. R113478
   5-Phosphonooxy-L-lysine + 5-Methyl-2'-deoxycytidine <=> Deoxy-5-methylcytidylate + L-Hydroxylysine

116681. R113480
   5-Phosphonooxy-L-lysine + Deoxynucleoside diphosphate <=> Deoxynucleoside triphosphate + L-Hydroxylysine

116682. R113481
   5-Phosphonooxy-L-lysine + S-Methyl-1-thio-D-glycerate <=> S-Methyl-3-phospho-1-thio-D-glycerate + L-Hydroxylysine

116683. R113483
   5-Phosphonooxy-L-lysine + N-Acetyl-D-glucosamine 1-phosphate <=> N-Acetyl-D-glucosamine 1,6-bisphosphate + L-Hydroxylysine

116684. R113484
   5-Phosphonooxy-L-lysine + 5-Hydroxymethyldeoxycytidylate <=> 2'-Deoxy-5-hydroxymethylcytidine-5'-diphosphate + L-Hydroxylysine

116685. R113485
   5-Phosphonooxy-L-lysine + 7-Methylguanosine 5'-phosphate <=> L-Hydroxylysine + N7-Methylguanosine 5'-diphosphate

116686. R113486
   5-Phosphonooxy-L-lysine + 5-(2-Hydroxyethyl)-4-methylthiazole <=> 4-Methyl-5-(2-phosphoethyl)thiazole + L-Hydroxylysine

116687. R113487
   5-Phosphonooxy-L-lysine + (1-Ribosylimidazole)-4-acetate <=> 1-(5-Phosphoribosyl)imidazole-4-acetate + L-Hydroxylysine

116688. R113488
   5-Phosphonooxy-L-lysine + 4-Amino-2-methyl-5-phosphomethylpyrimidine <=> 2-Methyl-4-amino-5-hydroxymethylpyrimidine diphosphate + L-Hydroxylysine

116689. R113490
   5-Phosphonooxy-L-lysine + Acadesine <=> 1-(5'-Phosphoribosyl)-5-amino-4-imidazolecarboxamide + L-Hydroxylysine

116690. R113492
   5-Phosphonooxy-L-lysine + Calcium gluconate <=> D-Gluconic acid + 6-Phospho-D-gluconate + L-Hydroxylysine

116691. R113493
   5-Phosphonooxy-L-lysine + Tricalcium phosphate <=> Orthophosphate + Diphosphate + L-Hydroxylysine

116692. R113494
   5-Phosphonooxy-L-lysine + 5-Amino-6-(1-D-ribitylamino)uracil <=> 5-Amino-6-(5'-phospho-D-ribitylamino)uracil + L-Hydroxylysine

116693. R113495
   5-Phosphonooxy-L-lysine + 2-Amino-4-hydroxy-6-(D-erythro-1,2,3-trihydroxypropyl)-7,8-dihydropteridine <=> Dihydroneopterin phosphate + L-Hydroxylysine

116694. R113496
   5-Phosphonooxy-L-lysine + Sedoheptulose 7-phosphate <=> Sedoheptulose 1,7-bisphosphate + L-Hydroxylysine

116695. R113497
   5-Phosphonooxy-L-lysine + 3-Keto-beta-D-galactose <=> L-Hydroxylysine + 3-Dehydro-D-glucose 6-phosphate

116696. R113498
   5-Phosphonooxy-L-lysine + 3-beta-D-Galactosyl-sn-glycerol <=> alpha-D-Galactosyl-(1,1')-sn-glycerol 3-phosphate + L-Hydroxylysine

116697. R113499
   5-Phosphonooxy-L-lysine + Hydroxyacetone <=> Hydroxyacetone phosphate + L-Hydroxylysine

116698. R113500
   5-Phosphonooxy-L-lysine + Deoxyinosine <=> 2'-Deoxyinosine 5'-phosphate + L-Hydroxylysine

116699. R113501
   5-Phosphonooxy-L-lysine + 1-Deoxy-D-xylulose <=> 1-Deoxy-D-xylulose 5-phosphate + L-Hydroxylysine

116700. R113502
   5-Phosphonooxy-L-lysine + alpha-Ribazole <=> N1-(5-Phospho-alpha-D-ribosyl)-5,6-dimethylbenzimidazole + L-Hydroxylysine

116701. R113504
   5-Phosphonooxy-L-lysine + N-Acetyl-O-demethylpuromycin <=> N-Acetyl-O-demethylpuromycin-5'-phosphate + L-Hydroxylysine

116702. R113505
   5-Phosphonooxy-L-lysine + 4-Hydroxy-L-threonine <=> O-Phospho-4-hydroxy-L-threonine + L-Hydroxylysine

116703. R113506
   5-Phosphonooxy-L-lysine + Arbutin <=> Arbutin 6-phosphate + L-Hydroxylysine

116704. R113508
   5-Phosphonooxy-L-lysine + Sedoheptulose 1-phosphate <=> Sedoheptulose 1,7-bisphosphate + L-Hydroxylysine

116705. R113509
   5-Phosphonooxy-L-lysine + Betamethasone <=> Dexamethasone sodium phosphate + L-Hydroxylysine

116706. R113510
   5-Phosphonooxy-L-lysine + 2-Deoxy-5-keto-D-gluconic acid <=> 2-Deoxy-5-keto-D-gluconic acid 6-phosphate + L-Hydroxylysine

116707. R113511
   5-Phosphonooxy-L-lysine + D-glycero-beta-D-manno-Heptose 1-phosphate <=> D-glycero-beta-D-manno-Heptose 1,7-bisphosphate + L-Hydroxylysine

116708. R113512
   5-Phosphonooxy-L-lysine + Trichloroethanol <=> Triclofos + L-Hydroxylysine

116709. R113513
   5-Phosphonooxy-L-lysine + 1-Diphosinositol pentakisphosphate <=> L-Hydroxylysine + 1D-myo-Inositol 1,5-bis(diphosphate) 2,3,4,6-tetrakisphosphate

116710. R113514
   5-Phosphonooxy-L-lysine + 2'-Deoxy-5-hydroxymethylcytidine-5'-diphosphate <=> 2'-Deoxy-5-hydroxymethylcytidine-5'-triphosphate + L-Hydroxylysine

116711. R113515
   5-Phosphonooxy-L-lysine + Kanosamine <=> Kanosamine 6-phosphate + L-Hydroxylysine

116712. R113516
   5-Phosphonooxy-L-lysine + L-Arabinose <=> D-Arabinose 5-phosphate + L-Hydroxylysine

116713. R113517
   5-Phosphonooxy-L-lysine + 2(alpha-D-Mannosyl)-D-glycerate <=> 2-(alpha-D-Mannosyl)-3-phosphoglycerate + L-Hydroxylysine

116714. R113518
   5-Phosphonooxy-L-lysine + 2(alpha-D-Mannosyl)-D-glycerate <=> 2-O-(6-Phospho-alpha-mannosyl)-D-glycerate + L-Hydroxylysine

116715. R113043
   ADPribose 2'-phosphate + 2(alpha-D-Mannosyl)-D-glycerate <=> ADP-ribose + 2-O-(6-Phospho-alpha-mannosyl)-D-glycerate

116716. R113429
   3-Phospho-D-erythronate + 2(alpha-D-Mannosyl)-D-glycerate <=> Threonate + 2-O-(6-Phospho-alpha-mannosyl)-D-glycerate

116717. R127457
   Orthophosphate + 2(alpha-D-Mannosyl)-D-glycerate <=> H2O + 2-O-(6-Phospho-alpha-mannosyl)-D-glycerate

116718. R113419
   3-Phospho-D-erythronate + Sedoheptulose 1-phosphate <=> Sedoheptulose 1,7-bisphosphate + Threonate

116719. R113420
   3-Phospho-D-erythronate + Betamethasone <=> Threonate + Dexamethasone sodium phosphate

116720. R113421
   3-Phospho-D-erythronate + 2-Deoxy-5-keto-D-gluconic acid <=> Threonate + 2-Deoxy-5-keto-D-gluconic acid 6-phosphate

116721. R113422
   3-Phospho-D-erythronate + D-glycero-beta-D-manno-Heptose 1-phosphate <=> Threonate + D-glycero-beta-D-manno-Heptose 1,7-bisphosphate

116722. R113423
   3-Phospho-D-erythronate + Trichloroethanol <=> Threonate + Triclofos

116723. R113424
   3-Phospho-D-erythronate + 1-Diphosinositol pentakisphosphate <=> Threonate + 1D-myo-Inositol 1,5-bis(diphosphate) 2,3,4,6-tetrakisphosphate

116724. R113425
   3-Phospho-D-erythronate + 2'-Deoxy-5-hydroxymethylcytidine-5'-diphosphate <=> Threonate + 2'-Deoxy-5-hydroxymethylcytidine-5'-triphosphate

116725. R113426
   3-Phospho-D-erythronate + Kanosamine <=> Threonate + Kanosamine 6-phosphate

116726. R113427
   3-Phospho-D-erythronate + L-Arabinose <=> D-Arabinose 5-phosphate + Threonate

116727. R113428
   3-Phospho-D-erythronate + 2(alpha-D-Mannosyl)-D-glycerate <=> Threonate + 2-(alpha-D-Mannosyl)-3-phosphoglycerate

116728. R113430
   3-Phospho-D-erythronate + 2-(beta-D-Glucosyl)-sn-glycerol <=> Threonate + 2-(alpha-D-Galactosyl)-sn-glycerol 3-phosphate

116729. R113431
   3-Phospho-D-erythronate + Anandamide <=> Threonate + Phospho-anandamide

116730. R113432
   3-Phospho-D-erythronate + Valiolone <=> Threonate + 2-epi-5-epi-Valiolone 7-phosphate

116731. R113433
   3-Phospho-D-erythronate + 5-Fluorodeoxyuridine <=> Threonate + 5-Fluorodeoxyuridine monophosphate

116732. R113434
   3-Phospho-D-erythronate + (4S)-4,5-Dihydroxypentan-2,3-dione <=> Threonate + (4S)-4-Hydroxy-5-phosphonooxypentane-2,3-dione

116733. R113436
   3-Phospho-D-erythronate + Calcium pantothenate <=> Pantothenate + Threonate + D-4'-Phosphopantothenate

116734. R113437
   3-Phospho-D-erythronate + Copper gluconate <=> D-Gluconic acid + 6-Phospho-D-gluconate + Threonate

116735. R113438
   3-Phospho-D-erythronate + Ferric gluconate <=> 2 D-Gluconic acid + 6-Phospho-D-gluconate + Threonate

116736. R113596
   4-Phospho-D-erythronate + di-trans,poly-cis-Undecaprenol <=> all-trans-Undecaprenyl phosphate + Threonate

116737. R113597
   4-Phospho-D-erythronate + 8-Oxo-dGMP <=> Threonate + 8-Oxo-dGDP

116738. R113598
   4-Phospho-D-erythronate + (R)-Mevalonate 3-phosphate <=> Threonate + (R)-Mevalonate 3,5-bisphosphate

116739. R113600
   4-Phospho-D-erythronate + trans,trans-Farnesyl phosphate <=> trans,trans-Farnesyl diphosphate + Threonate

116740. R113601
   4-Phospho-D-erythronate + 8-Oxo-dGDP <=> Threonate + 8-Oxo-dGTP

116741. R113603
   4-Phospho-D-erythronate + Phytyl phosphate <=> Threonate + Phytyl diphosphate

116742. R113604
   4-Phospho-D-erythronate + N-((R)-Pantothenoyl)-L-cysteine <=> Threonate + (R)-4'-Phosphopantothenoyl-L-cysteine

116743. R113605
   4-Phospho-D-erythronate + Adenosine tetraphosphate <=> Threonate + Adenosine 5'-pentaphosphate

116744. R113606
   4-Phospho-D-erythronate + Deoxy-5-methylcytidylate <=> Threonate + 5-Methyldeoxycytidine diphosphate

116745. R113607
   4-Phospho-D-erythronate + Deoxynucleoside diphosphate <=> Deoxynucleoside triphosphate + Threonate

116746. R113608
   4-Phospho-D-erythronate + 5-Hydroxymethyldeoxycytidylate <=> Threonate + 2'-Deoxy-5-hydroxymethylcytidine-5'-diphosphate

116747. R113609
   4-Phospho-D-erythronate + 7-Methylguanosine 5'-phosphate <=> Threonate + N7-Methylguanosine 5'-diphosphate

116748. R113610
   4-Phospho-D-erythronate + 5-(2-Hydroxyethyl)-4-methylthiazole <=> Threonate + 4-Methyl-5-(2-phosphoethyl)thiazole

116749. R113611
   4-Phospho-D-erythronate + 4-Amino-2-methyl-5-phosphomethylpyrimidine <=> Threonate + 2-Methyl-4-amino-5-hydroxymethylpyrimidine diphosphate

116750. R113614
   4-Phospho-D-erythronate + Calcium gluconate <=> D-Gluconic acid + 6-Phospho-D-gluconate + Threonate

116751. R113615
   4-Phospho-D-erythronate + Tricalcium phosphate <=> Orthophosphate + Diphosphate + Threonate

116752. R113616
   4-Phospho-D-erythronate + Hydroxyacetone <=> Threonate + Hydroxyacetone phosphate

116753. R113618
   4-Phospho-D-erythronate + Betamethasone <=> Threonate + Dexamethasone sodium phosphate

116754. R113619
   4-Phospho-D-erythronate + Trichloroethanol <=> Threonate + Triclofos

116755. R113620
   4-Phospho-D-erythronate + 1-Diphosinositol pentakisphosphate <=> Threonate + 1D-myo-Inositol 1,5-bis(diphosphate) 2,3,4,6-tetrakisphosphate

116756. R113621
   4-Phospho-D-erythronate + 2'-Deoxy-5-hydroxymethylcytidine-5'-diphosphate <=> Threonate + 2'-Deoxy-5-hydroxymethylcytidine-5'-triphosphate

116757. R113622
   4-Phospho-D-erythronate + Valiolone <=> Threonate + 2-epi-5-epi-Valiolone 7-phosphate

116758. R113623
   4-Phospho-D-erythronate + Calcium pantothenate <=> Pantothenate + Threonate + D-4'-Phosphopantothenate

116759. R113624
   4-Phospho-D-erythronate + Copper gluconate <=> D-Gluconic acid + 6-Phospho-D-gluconate + Threonate

116760. R113625
   4-Phospho-D-erythronate + Ferric gluconate <=> 2 D-Gluconic acid + 6-Phospho-D-gluconate + Threonate

116761. R127909
   Orthophosphate + Threonate <=> H2O + 3-Phospho-D-erythronate

116762. R132401
   H2O + Phosphoenol-4-deoxy-3-tetrulosonate <=> 3-Phospho-D-erythronate

116763. R127915
   Orthophosphate + Threonate <=> H2O + 4-Phospho-D-erythronate

116764. R130831
   H2O + 3-Dehydro-L-gulonate 6-phosphate <=> Glycolate + 4-Phospho-D-erythronate

116765. R129440
   Glycolate + Hydrogen sulfide <=> H2O + Thioglycolate

116766. R129449
   Methanol + Thioglycolate <=> H2O + S-Methylthioglycolate

116767. R129448
   Glycolate + Methanethiol <=> H2O + S-Methylthioglycolate

116768. R129463
   H2O + Dimethylsulfonioacetate <=> Methanol + S-Methylthioglycolate

116769. R114581
   Methanol + Dehydroepiandrosterone sulfate <=> Dehydroepiandrosterone + Monomethyl sulfate

116770. R114182
   Dehydroepiandrosterone + UDP-N-acetyl-D-galactosamine 4-sulfate <=> UDP-N-acetyl-alpha-D-glucosamine|UDP-N-acetyl-D-glucosamine|UDP-N-acetylglucosamine| + Dehydroepiandrosterone sulfate

116771. R114263
   L-Serine + Dehydroepiandrosterone sulfate <=> Dehydroepiandrosterone + L-Serine O-sulfate

116772. R114424
   Ascorbate + Dehydroepiandrosterone sulfate <=> Dehydroepiandrosterone + Ascorbate 2-sulfate

116773. R114502
   Choline sulfate + Dehydroepiandrosterone <=> Choline + Dehydroepiandrosterone sulfate

116774. R114239
   L-Serine + Choline sulfate <=> Choline + L-Serine O-sulfate

116775. R114402
   Ascorbate + Choline sulfate <=> Choline + Ascorbate 2-sulfate

116776. R114455
   Choline + Polyvinyl sulfate <=> Choline sulfate + Polyvinyl alcohol

116777. R114469
   Choline sulfate + Thienamycin <=> Choline + Deacetylepithienamycin F

116778. R114470
   Choline + Seminolipid <=> Choline sulfate + Galactosyl-1-alkyl-2-acylglycerol

116779. R112464
   1-Alkyl-2-acylglycerol + Protojujuboside A <=> Protojujuboside B + Galactosyl-1-alkyl-2-acylglycerol

116780. R110686
   Glucosylated DNA + Protojujuboside B <=> DNA + Protojujuboside A

116781. R111507
   Decaprenol phosphate + Protojujuboside A <=> beta-D-Mannosylphosphodecaprenol + Protojujuboside B

116782. R113532
   6-alpha-Maltosylglucose + Protojujuboside B <=> Isomaltose + Protojujuboside A

116783. R128596
   H2O + Protojujuboside A <=> D-Glucose + Protojujuboside B

116784. R113440
   4-Nitrophenyl phosphate + 4-Nitrophenol-alpha-D-galactopyranoside <=> D-Glucose + Bis(4-nitrophenyl)phosphate

116785. R19397
   2 NADPH + Oxygen + H+ + Bis(4-nitrophenyl)phosphate <=> H2O + 2 NADP+|NADP|Nicotinamideadenine dinucleotide phosphate|beta-Nicotinamideadenine dinucleotide phosphate|TPN|Triphosphopyridinenucleotide| + 4-Nitrophenol + 4-Nitrophenyl phosphate

116786. R60142
   ATP + 4-Nitrophenol <=> ADP + 4-Nitrophenyl phosphate

116787. R63551
   Orthophosphate + 1,2-Epoxy-3-(p-Nitrophenoxy)propane <=> 4-Nitrophenyl phosphate + Glycidol

116788. R113439
   4-Nitrophenyl phosphate + 1,2-Epoxy-3-(p-Nitrophenoxy)propane <=> Bis(4-nitrophenyl)phosphate + Glycidol

116789. R127922
   H2O + Bis(4-nitrophenyl)phosphate <=> 4-Nitrophenol + 4-Nitrophenyl phosphate

116790. R19695
   2 NADPH + Oxygen + H+ + Parathion <=> H2O + 2 NADP+|NADP|Nicotinamideadenine dinucleotide phosphate|beta-Nicotinamideadenine dinucleotide phosphate|TPN|Triphosphopyridinenucleotide| + 4-Nitrophenol + Diethylthiophosphoric acid

116791. R18920
   2 NADPH + Oxygen + H+ + 2-Amino-5-chloromuconate 6-semialdehyde <=> H2O + 2 NADP+|NADP|Nicotinamideadenine dinucleotide phosphate|beta-Nicotinamideadenine dinucleotide phosphate|TPN|Triphosphopyridinenucleotide| + Ammonia + 5-Chloro-2-hydroxymuconic semialdehyde

116792. R22498
   2 H+ + 5-Chloro-2-hydroxymuconic semialdehyde <=> 2-Hydroxymuconate semialdehyde + Cl-

116793. R22380
   2 H+ + 3-Chloro-2-hydroxymuconic semialdehyde <=> 2-Hydroxymuconate semialdehyde + Cl-

116794. R131391
   4-Carboxy-2-hydroxymuconate semialdehyde <=> CO2 + 2-Hydroxymuconate semialdehyde

116795. R132115
   H2O + 4-(L-Alanin-3-yl)-2-hydroxy-cis,cis-muconate 6-semialdehyde <=> Ammonia + Pyruvate + 2-Hydroxymuconate semialdehyde

116796. R132101
   Pyruvate + 2-Carboxybenzaldehyde <=> H2O + (3E)-4-(2-Carboxyphenyl)-2-oxobut-3-enoate

116797. R132103
   H2O + 4-Dimethylamino-L-phenylalanine <=> Ammonia + Pyruvate + N,N-Dimethylaniline

116798. R132105
   H2O + 3-Hydroxy-5-methyl-L-tyrosine <=> Ammonia + Pyruvate + 2,3-Dihydroxytoluene

116799. R132106
   H2O + 3-Hydroxy-L-phenylalanine <=> Ammonia + Pyruvate + Phenol

116800. R114763
   Phenol + Polyvinyl sulfate <=> Aryl sulfate + Polyvinyl alcohol

116801. R114770
   Phenol + Cholesterol sulfate <=> Cholesterol + Aryl sulfate

116802. R114844
   Glycerone + Cholesterol sulfate <=> Cholesterol + Glycerone sulfate

116803. R114980
   Cholesterol + Dopamine 3-O-sulfate <=> Dopamine + Cholesterol sulfate

116804. R114982
   Cholesterol + Polyvinyl sulfate <=> Polyvinyl alcohol + Cholesterol sulfate

116805. R114983
   Estradiol-17alpha 3-D-glucuronoside + Cholesterol sulfate <=> Cholesterol + 17beta-Estradiol-3-(beta-D-glucuronide) 17-sulfate

116806. R115054
   D-Glucuronate + 17beta-Estradiol-3-(beta-D-glucuronide) 17-sulfate <=> L-Iduronate 2-sulfate + Estradiol-17alpha 3-D-glucuronoside

116807. R114693
   D-Glucuronate + N-Acetyl-D-glucosamine 6-sulfate <=> N-Acetyl-D-glucosamine + L-Iduronate 2-sulfate

116808. R114675
   Desulfoglucotropeolin + N-Acetyl-D-glucosamine 6-sulfate <=> N-Acetyl-D-glucosamine + Glucotropaeolin

116809. R114676
   Sterol + N-Acetylglucosamine 4-sulfate <=> N-Acetyl-D-glucosamine + Steryl sulfate

116810. R114677
   Sterol + N-Acetyl-D-glucosamine 6-sulfate <=> N-Acetyl-D-glucosamine + Steryl sulfate

116811. R114678
   Estrone + N-Acetylglucosamine 4-sulfate <=> N-Acetyl-D-glucosamine + Estrone 3-sulfate

116812. R114679
   Estrone + N-Acetyl-D-glucosamine 6-sulfate <=> N-Acetyl-D-glucosamine + Estrone 3-sulfate

116813. R114683
   Phenolic steroid + N-Acetyl-D-glucosamine 6-sulfate <=> N-Acetyl-D-glucosamine + Steroid O-sulfate

116814. R114687
   4-Deoxy-beta-D-gluc-4-enuronosyl-(1,3)-N-acetyl-D-galactosamine + N-Acetyl-D-glucosamine 6-sulfate <=> N-Acetyl-D-glucosamine + 4-Deoxy-beta-D-gluc-4-enuronosyl-(1,3)-N-acetyl-D-galactosamine 4-sulfate

116815. R114688
   Cortisol + N-Acetylglucosamine 4-sulfate <=> N-Acetyl-D-glucosamine + Cortisol 21-sulfate

116816. R114689
   Cortisol + N-Acetyl-D-glucosamine 6-sulfate <=> N-Acetyl-D-glucosamine + Cortisol 21-sulfate

116817. R114690
   N-Acetyl-D-glucosamine + Cyclohexylsulfamate <=> Cyclohexylamine + N-Acetylglucosamine 4-sulfate

116818. R114694
   N-Sulfo-D-glucosamine + N-Acetylglucosamine 4-sulfate <=> N-Acetyl-D-glucosamine + N,6-O-Disulfo-D-glucosamine

116819. R114691
   N-Acetyl-D-glucosamine + Cyclohexylsulfamate <=> Cyclohexylamine + N-Acetyl-D-glucosamine 6-sulfate

116820. R114695
   N-Sulfo-D-glucosamine + N-Acetyl-D-glucosamine 6-sulfate <=> N-Acetyl-D-glucosamine + N,6-O-Disulfo-D-glucosamine

116821. R114698
   4-Deoxy-beta-D-gluc-4-enuronosyl-(1,3)-N-acetyl-D-galactosamine + N-Acetylglucosamine 4-sulfate <=> N-Acetyl-D-glucosamine + 4-Deoxy-beta-D-gluc-4-enuronosyl-(1,3)-N-acetyl-D-galactosamine 6-sulfate

116822. R114699
   4-Deoxy-beta-D-gluc-4-enuronosyl-(1,3)-N-acetyl-D-galactosamine + N-Acetyl-D-glucosamine 6-sulfate <=> N-Acetyl-D-glucosamine + 4-Deoxy-beta-D-gluc-4-enuronosyl-(1,3)-N-acetyl-D-galactosamine 6-sulfate

116823. R114700
   N-Acetyl-D-glucosamine + Protein tyrosine-O-sulfate <=> Protein tyrosine + N-Acetylglucosamine 4-sulfate

116824. R114706
   Dehydroepiandrosterone + N-Acetylglucosamine 4-sulfate <=> N-Acetyl-D-glucosamine + Dehydroepiandrosterone sulfate

116825. R114701
   N-Acetyl-D-glucosamine + Protein tyrosine-O-sulfate <=> Protein tyrosine + N-Acetyl-D-glucosamine 6-sulfate

116826. R114703
   Quercetin 3,3'-bissulfate + N-Acetyl-D-glucosamine 6-sulfate <=> N-Acetyl-D-glucosamine + Quercetin 3,3',7-trissulfate

116827. R114707
   Dehydroepiandrosterone + N-Acetyl-D-glucosamine 6-sulfate <=> N-Acetyl-D-glucosamine + Dehydroepiandrosterone sulfate

116828. R114709
   L-Tyrosine methyl ester + N-Acetylglucosamine 4-sulfate <=> N-Acetyl-D-glucosamine + L-Tyrosine methyl ester 4-sulfate

116829. R114710
   L-Tyrosine methyl ester + N-Acetyl-D-glucosamine 6-sulfate <=> N-Acetyl-D-glucosamine + L-Tyrosine methyl ester 4-sulfate

116830. R114711
   N-Acetylglucosamine 4-sulfate + UDP-N-acetyl-D-galactosamine 4-sulfate <=> N-Acetyl-D-glucosamine + UDP-N-acetyl-D-galactosamine 4,6-bissulfate

116831. R114712
   N-Acetyl-D-glucosamine 6-sulfate + UDP-N-acetyl-D-galactosamine 4-sulfate <=> N-Acetyl-D-glucosamine + UDP-N-acetyl-D-galactosamine 4,6-bissulfate

116832. R114714
   N-Acetyl-D-glucosamine 6-sulfate + Indolylmethyl-desulfoglucosinolate <=> N-Acetyl-D-glucosamine + Glucobrassicin

116833. R114715
   N-Acetylglucosamine 4-sulfate + 5alpha-Cyprinol <=> N-Acetyl-D-glucosamine + 5beta-Cyprinolsulfate

116834. R114716
   N-Acetyl-D-glucosamine 6-sulfate + 5alpha-Cyprinol <=> N-Acetyl-D-glucosamine + 5beta-Cyprinolsulfate

116835. R114717
   N-Acetyl-D-glucosamine + 6-Sulfo-alpha-D-glucosyl-1,6-alpha-D-glucosyl-1,6-alpha-D-glucosyl-1,3-1-O-alkyl-2-O-acylglycerol <=> N-Acetylglucosamine 4-sulfate + alpha-D-Glucosyl-1,6-alpha-D-glucosyl-1,6-alpha-D-glucosyl-1,3-1-O-alkyl-2-O-acylglycerol

116836. R114708
   N-Acetylglucosamine 4-sulfate <=> N-Acetyl-D-glucosamine 6-sulfate

116837. R114718
   N-Acetyl-D-glucosamine + 6-Sulfo-alpha-D-glucosyl-1,6-alpha-D-glucosyl-1,6-alpha-D-glucosyl-1,3-1-O-alkyl-2-O-acylglycerol <=> N-Acetyl-D-glucosamine 6-sulfate + alpha-D-Glucosyl-1,6-alpha-D-glucosyl-1,6-alpha-D-glucosyl-1,3-1-O-alkyl-2-O-acylglycerol

116838. R114720
   N-Acetyl-D-glucosamine + S-Sulfo-L-cysteine <=> L-Cysteine + N-Acetyl-D-glucosamine 6-sulfate

116839. R114722
   N-Acetyl-D-glucosamine + Benzenamine sulfate <=> Aniline + N-Acetyl-D-glucosamine 6-sulfate

116840. R114353
   Alcohol + Benzenamine sulfate <=> Aniline + Alkyl sulfate

116841. R114347
   Alcohol + L-Tyrosine methyl ester 4-sulfate <=> Alkyl sulfate + L-Tyrosine methyl ester

116842. R114348
   Alcohol + UDP-N-acetyl-D-galactosamine 4,6-bissulfate <=> Alkyl sulfate + UDP-N-acetyl-D-galactosamine 4-sulfate

116843. R114350
   Alcohol + 5beta-Cyprinolsulfate <=> Alkyl sulfate + 5alpha-Cyprinol